YL44 (AGStecher/OMM12-Resource): salidroside biosynthesis
Organism: Akkermansia muciniphila
19 reactions and 4 genes.

1. Glycerol:NAD+ oxidoreductase, EC 1.1.1.21, 1.1.1.139
   NAD + Glycerol ⇌ H+ + NADH + D-Glyceraldehyde  (cytosol)
   Genes: QQR33894_1 or QQR34328_1

2. Tryptamine:oxygen oxidoreductase(deaminating)(flavin-containing), EC 1.4.3.4, 1.4.3.9
   H2O + O2 + Tryptamine → H2O2 + NH3 + Indoleacetaldehyde  (cytosol)
   Genes: QQR32890_1 or QQR33577_1

3. Tyramine:oxygen oxidoreductase(deaminating)(flavin-containing), EC 1.4.3.4, 1.4.3.9
   H2O + O2 + Tyramine → H2O2 + NH3 + 4-Hydroxyphenylacetaldehyde  (cytosol)
   Genes: QQR32890_1 or QQR33577_1

4. Aminoacetone:oxygen oxidoreductase(deaminating)(flavin-containing), EC 1.4.3.4, 1.4.3.9
   H2O + O2 + Aminoacetone → H2O2 + NH3 + 2-Oxopropanal  (cytosol)
   Genes: QQR32890_1 or QQR33577_1

5. 4-[(1R)-2-Amino-1-hydroxyethyl]-1,2-benzenediol:oxygen oxidoreductase(deaminating)(flavin-containing), EC 1.4.3.4, 1.4.3.9
   H2O + O2 + Arterenol → H2O2 + NH3 + 3,4-Dihydroxymandelaldehyde  (cytosol)
   Genes: QQR32890_1 or QQR33577_1

6. Phenethylamine:oxygen oxidoreductase (deaminating), EC 1.4.3.4, 1.4.3.9
   H2O + O2 + Phenethylamine → H2O2 + NH3 + alpha-Tolualdehyde  (cytosol)
   Genes: QQR32890_1 or QQR33577_1

7. 5-Hydroxytryptamine:oxygen oxidoreductase(deaminating)(flavin-containing), EC 1.4.3.4, 1.4.3.9
   H2O + O2 + Serotonin → H2O2 + NH3 + 5-Hydroxyindoleacetaldehyde  (cytosol)
   Genes: QQR32890_1 or QQR33577_1

8. 4-[(1R)-1-Hydroxy-2-(methylamino)ethyl]-1,2-benzenediol:oxygen oxidoreductase(deaminating)(flavin-containing), EC 1.4.3.4, 1.4.3.9
   H2O + O2 + L-Adrenaline → H2O2 + 3,4-Dihydroxymandelaldehyde + Methanamine  (cytosol)
   Genes: QQR32890_1 or QQR33577_1

9. N-Acetylputrescine:oxygen oxidoreductase(deaminating)(flavin-containing), EC 1.4.3.4, 1.4.3.9
   H2O + O2 + N-Acetylputrescine → H2O2 + NH3 + N4-Acetylaminobutanal  (cytosol)
   Genes: QQR32890_1 or QQR33577_1

10. 4-(2-Aminoethyl)-1,2-benzenediol:oxygen oxidoreductase(deaminating)(flavin-containing), EC 1.4.3.4, 1.4.3.9
   H2O + O2 + Dopamine → H2O2 + NH3 + Protocatechuatealdehyde  (cytosol)
   Genes: QQR32890_1 or QQR33577_1

11. N-Methylhistamine:oxygen oxidoreductase (deaminating) (copper-containing), EC 1.4.3.4, 1.4.3.9
   H2O + O2 + 3-Methylhistamine → H2O2 + NH3 + Methylimidazoleacetaldehyde  (cytosol)
   Genes: QQR32890_1 or QQR33577_1

12. 3-Methoxytyramine:oxygen oxidoreductase (deaminating) (copper-containing), EC 1.4.3.4, 1.4.3.9
   H2O + O2 + 3-Methoxytyramine → H2O2 + NH3 + 3-Methoxy-4-hydroxyphenylacetaldehyde  (cytosol)
   Genes: QQR32890_1 or QQR33577_1

13. L-Normetanephrine:oxygen oxidoreductase (deaminating) (copper-containing), EC 1.4.3.4, 1.4.3.9
   H2O + O2 + L-Normetanephrine → H2O2 + NH3 + 3-Methoxy-4-hydroxyphenylglycolaldehyde  (cytosol)
   Genes: QQR32890_1 or QQR33577_1

14. L-Metanephrine:oxygen oxidoreductase (deaminating) (flavin-containing), EC 1.4.3.4, 1.4.3.9
   H2O + O2 + L-Metanephrine → H2O2 + Methanamine + 3-Methoxy-4-hydroxyphenylglycolaldehyde  (cytosol)
   Genes: QQR32890_1 or QQR33577_1

15. 3-Hydroxykynurenamine:oxygen oxidoreductase(deaminating)(flavin-containing), EC 1.4.3.4, 1.4.3.9
   O2 + 3-Hydroxykynurenamine → H2O2 + NH3 + Quinoline-4,8-diol  (cytosol)
   Genes: QQR32890_1 or QQR33577_1

16. 5-Hydroxykynurenamine:oxygen oxidoreductase(deaminating)(flavin-containing), EC 1.4.3.4, 1.4.3.9
   O2 + 5-Hydroxykynurenamine → H2O2 + NH3 + Quinoline-4,6-diol  (cytosol)
   Genes: QQR32890_1 or QQR33577_1

17. didemethylcitalopram:oxygen oxidoreductase(deaminating)(flavin-containing), EC 1.4.3.4, 1.4.3.9
   H2O + O2 + Didemethylcitalopram → H2O2 + NH3 + Citalopram aldehyde  (cytosol)
   Genes: QQR32890_1 or QQR33577_1

18. Citalopram:oxygen oxidoreductase(deaminating)(flavin-containing), EC 1.4.3.4, 1.4.3.9
   H2O + O2 + Citalopram → H2O2 + Citalopram aldehyde + (CH3)2NH  (cytosol)
   Genes: QQR32890_1 or QQR33577_1

19. Demethylcitalopram:oxygen oxidoreductase(deaminating)(flavin-containing), EC 1.4.3.4, 1.4.3.9
   H2O + O2 + Demethylcitalopram → H2O2 + Methanamine + Citalopram aldehyde  (cytosol)
   Genes: QQR32890_1 or QQR33577_1